Lactobacillus plantarum subsp. plantarum strain CGMCC 1.557 (Tjmoutinho/Lactobacillus): Glutathione metabolism
Organism: Lactiplantibacillus plantarum subsp. plantarum
5 reactions and 5 genes.
The model file names no subsystems; reactions are grouped by the subsystem or pathway that their identifiers have in BiGG, VMH, KEGG or MetaCyc, so a group may be only a fragment of its pathway.

1. L-cysteinylglycine dipeptidase, EC 3.4.11.1, 3.4.11.2, 3.4.11.23
   H2O + Cys-Gly ⇌ Glycine + L-Cysteine  (cytosol)
   Genes: 337330_._9_._peg_._2848 or 337330_._9_._peg_._831

2. gamma-L-Glutamyl-L-cysteine:glycine ligase (ADP-forming), EC 6.3.2.3
   ATP + Glycine + gamma-Glutamylcysteine → ADP + Phosphate + GSH + H+  (cytosol)
   Genes: 337330_._9_._peg_._1536

3. Glutathione:hydrogen-peroxide oxidoreductase, EC 1.11.1.9
   H2O2 + 2 GSH → 2 H2O + Oxidized glutathione  (cytosol)
   Genes: 337330_._9_._peg_._2815 or 337330_._9_._peg_._2815

4. Thiosulfate:thiol sulfurtransferase, EC 2.8.1.3
   2 GSH + H2S2O3 ⇌ H+ + Sulfite + Oxidized glutathione + H2S  (cytosol)
   Genes: 337330_._9_._peg_._1405

5. L-Glutamate:L-cysteine gamma-ligase (ADP-forming), EC 6.3.2.2
   ATP + L-Glutamate + L-Cysteine → ADP + Phosphate + H+ + gamma-Glutamylcysteine  (cytosol)
   Genes: 337330_._9_._peg_._1536

Genes: 337330_._9_._peg_._1536, 337330_._9_._peg_._2848, 337330_._9_._peg_._831, 337330_._9_._peg_._2815, 337330_._9_._peg_._1405